1263762.3 (emmamglass/PATHGENN): Methane metabolism
Organism: Mycoplasmoides pneumoniae 85084
5 reactions and 6 genes.
The model file names no subsystems; reactions are grouped by the subsystem or pathway that their identifiers have in BiGG, VMH, KEGG or MetaCyc, so a group may be only a fragment of its pathway.
Gene identifiers with a prefix, such as mpn:MPN302, appear to be sequence matches in KEGG and can belong to other species.

1. Phosphofructokinase (rxn34257_c), EC 2.7.1.11
   ATP + D-fructose-6-phosphate ⇌ ADP + D-fructose-1,6-bisphosphate + H+  (cytosol)
   Genes: mpn:MPN302

2. Fructose-Bisphosphate Aldolase, Putative (rxn31335_c), EC 4.1.2.13
   Glycerone-phosphate + Glyceraldehyde3-phosphate ⇌ D-fructose-1,6-bisphosphate  (cytosol)
   Genes: mpn:MPN025

3. L-glutamate:coenzyme gamma-F420-2 (ADP-forming) (rxn16238_c), EC 6.3.2.32
   Coenzyme F420 + ATP + L-Glutamate → 5-O-({[(2S)-1-{[(1S)-1-carboxylato-4-{[(1S)-1-carboxylato-4-{[(1S)-1,3-dicarboxylatopropyl]amino}-4-oxobutyl]amino}-4-oxobutyl]amino}-1-oxopropan-2-yl]oxy}phosphinato)-1-deoxy-1-(8-hydroxy-2,4-dioxo-2H-pyrimido[4,5-b]quinolin-3-id-10(4H)-yl)-D-ribitol + ADP + Phosphate + H+  (cytosol)
   Genes: pbut:DTO10_04465 or anr:Ana3638_16390

4. 5,10-methylenetetrahydromethanopterin:glycine hydroxymethyltransferase (rxn15964_c), EC 2.1.2.-, 2.1.2.1
   H4MPT + L-Serine ⇌ 5,10-Methylenetetrahydromethanopterin + H2O + Glycine  (cytosol)
   Genes: mpn:MPN576

5. RXN-2962 (rxn38970_c), EC 1.-.-.-, 1.1.1.284
   S-(Hydroxymethyl)glutathione + NAD ⇌ S-Formylglutathione + NADH + H+  (cytosol)
   Genes: phb:HYN04_09505

Genes: mpn:MPN302, pbut:DTO10_04465, anr:Ana3638_16390, mpn:MPN576, phb:HYN04_09505, mpn:MPN025